D-fructuronate degradation in an organism or community that the file does not name
Subsystem of ecoli_k12-draft (kshitijtandon/fisabio-gapseq-workshop), a genome-scale metabolic model of an organism or community that the file does not name. It holds 7 reactions and 8 genes.

- NAD + D-Mannonate ⇌ H+ + NADH + D-Fructuronate in the cytosol. D-Mannonate:NAD+ 5-oxidoreductase (EC 1.1.1.57), encoded by NP_416060.1 or NP_416677.1 or NP_418743.1. KEGG R02454; MetaNetX MNXR101389.
- D-Mannonate → H2O + 2-keto-3-deoxygluconate in the cytosol. D-mannonate hydro-lyase (EC 4.2.1.8), encoded by NP_416098.1 or NP_418742.1. MetaNetX MNXR101679.
- ATP + 2-keto-3-deoxygluconate → H+ + ADP + 2-Keto-3-deoxy-6-phosphogluconate in the cytosol. ATP:2-dehydro-3-deoxy-D-gluconate 6-phosphotransferase (EC 2.7.1.178, 2.7.1.45), encoded by NP_417983.2. MetaNetX MNXR97216.
- 2-Keto-3-deoxy-6-phosphogluconate ⇌ Pyruvate + Glyceraldehyde3-phosphate in the cytosol. 2-dehydro-3-deoxy-D-gluconate-6-phosphate D-glyceraldehyde-3-phosphate-lyase (EC 4.1.2.55, 4.1.2.14), encoded by NP_416364.1. KEGG R05605; MetaNetX MNXR97897.
- 2-Dehydro-3-deoxy-D-galactonate 6-phosphate ⇌ Pyruvate + Glyceraldehyde3-phosphate in the cytosol. 2-dehydro-3-deoxy-D-galactonate-6-phosphate D-glyceraldehyde-3-phosphate-lyase (pyruvate-forming) (EC 4.1.2.55, 4.1.2.21), encoded by NP_416364.1 or YP_026238.1. KEGG R01064; MetaNetX MNXR97220.
- (2R)-2-hydroxy-4-oxopentanedioate ⇌ Pyruvate + Glyoxalate in the cytosol. D-4-Hydroxy-2-oxoglutarate glyoxylate-lyase (EC 4.1.2.55, 4.1.2.14), encoded by NP_416364.1.
- ATP + 2-keto-3-deoxygluconate → H+ + ADP + 2-Dehydro-3-deoxy-D-galactonate 6-phosphate in the cytosol. ATP:2-dehydro-3-deoxy-D-gluconate 6-phosphotransferase (EC 2.7.1.178, 2.7.1.45), encoded by NP_417983.2.